# Cardiolipin Biosynthesis CL(18:1(11Z)/18:1(11Z)/22:5(7Z,10Z,13Z,16Z,19Z)/22:5(7Z,10Z,13Z,16Z,19Z)) (SMP0078792, PW079808)

Organism: Bos taurus
Category: Metabolic

## Steps
1. NADH + Dihydroxyacetone phosphate + Hydrogen Ion => NAD + Glycerol 3-phosphate; catalyst: Glycerol-3-phosphate dehydrogenase [NAD(+)], cytoplasmic (GPD1)
2. Glycerol 3-phosphate + cis-Vaccenoyl-CoA => Coenzyme A + LPA(18:1(11Z)/0:0); catalyst: Dihydroxyacetone phosphate acyltransferase (GNPAT)
3. LPA(18:1(11Z)/0:0) + cis-Vaccenoyl-CoA => Coenzyme A + PA(18:1(11Z)/18:1(11Z)); catalyst: 1-acyl-sn-glycerol-3-phosphate acyltransferase delta (AGPAT4)
4. Transport: PA(18:1(11Z)/18:1(11Z)) [Mitochondrial Outer Membrane] => PA(18:1(11Z)/18:1(11Z)) [Mitochondrial Inner Membrane]
5. Cytidine triphosphate + PA(18:1(11Z)/18:1(11Z)) => Pyrophosphate + CDP-DG(18:1(11Z)/18:1(11Z)); catalyst: Phosphatidate cytidylyltransferase 2 (CDS2); EC 2.7.7.41
6. CDP-DG(18:1(11Z)/18:1(11Z)) + Glycerol 3-phosphate => Cytidine monophosphate + PGP(18:1(11Z)/18:1(11Z)); catalyst: CDP-diacylglycerol--glycerol-3-phosphate 3-phosphatidyltransferase, mitochondrial (PGS1); EC 2.7.8.5
7. Water + PGP(18:1(11Z)/18:1(11Z)) => Phosphate + PG(18:1(11Z)/18:1(11Z)); catalyst: Protein tyrosine phosphatase, mitochondrial 1 (PTPMT1)
8. CDP-DG(22:5(7Z,10Z,13Z,16Z,19Z)/22:5(7Z,10Z,13Z,16Z,19Z)) + PG(18:1(11Z)/18:1(11Z)) => Cytidine monophosphate + CL(18:1(11Z)/18:1(11Z)/22:5(7Z,10Z,13Z,16Z,19Z)/22:5(7Z,10Z,13Z,16Z,19Z)); catalyst: CRLS1 protein (CRLS1)

## Linked pathways
Glycolysis via Dihydroxyacetone phosphate

## Proteins
Glycerol-3-phosphate dehydrogenase [NAD(+)], cytoplasmic (GPD1, Q5EA88); Phosphatidate cytidylyltransferase 2 (CDS2, A0JNC1); Dihydroxyacetone phosphate acyltransferase (GNPAT, A4IF87); CDP-diacylglycerol--glycerol-3-phosphate 3-phosphatidyltransferase, mitochondrial (PGS1, Q2KJ28); CRLS1 protein (CRLS1, A5PJS7); Protein tyrosine phosphatase, mitochondrial 1 (PTPMT1, Q2NKZ7); 1-acyl-sn-glycerol-3-phosphate acyltransferase delta (AGPAT4, Q5E9R2)

## Metabolites
CDP-DG(18:1(11Z)/18:1(11Z)); CDP-DG(22:5(7Z,10Z,13Z,16Z,19Z)/22:5(7Z,10Z,13Z,16Z,19Z)); CL(18:1(11Z)/18:1(11Z)/22:5(7Z,10Z,13Z,16Z,19Z)/22:5(7Z,10Z,13Z,16Z,19Z)); Coenzyme A; Cytidine monophosphate; Cytidine triphosphate; Dihydroxyacetone phosphate; Glycerol 3-phosphate; Hydrogen Ion; LPA(18:1(11Z)/0:0); NAD; NADH; PA(18:1(11Z)/18:1(11Z)); PG(18:1(11Z)/18:1(11Z)); PGP(18:1(11Z)/18:1(11Z)); Phosphate; Pyrophosphate; Water; cis-Vaccenoyl-CoA

## Description
Cardiolipin (CL) is an important component of the inner mitochondrial membrane where it constitutes about 20% of the total lipid composition. It is essential for the optimal function of numerous enzymes that are involved in mitochondrial energy metabolism. (Wikipedia) Cardiolipin biosynthesis occurs mainly in the mitochondria, but there also exists an alternative synthesis route for CDP-diacylglycerol that takes place in the endoplasmic reticulum. This second route may supplement this pathway. All membrane-localized enzymes are coloured dark green in the image. First, dihydroxyacetone phosphate (or glycerone phosphate) from glycolysis is used by the cytosolic enzyme glycerol-3-phosphate dehydrogenase [NAD(+)] to synthesize sn-glycerol 3-phosphate. Second, the mitochondrial outer membrane enzyme glycerol-3-phosphate acyltransferase esterifies an acyl-group to the sn-1 position of sn-glycerol 3-phosphate to form 1-acyl-sn-glycerol 3-phosphate (lysophosphatidic acid or LPA). Third, the enzyme 1-acyl-sn-glycerol-3-phosphate acyltransferase converts LPA into phosphatidic acid (PA or 1,2-diacyl-sn-glycerol 3-phosphate) by esterifying an acyl-group to the sn-2 position of the glycerol backbone. PA is then transferred to the inner mitochondrial membrane to continue cardiolipin synthesis. Fourth, magnesium-dependent phosphatidate cytidylyltransferase catalyzes the conversion of PA into CDP-diacylglycerol. Fifth, CDP-diacylglycerol--glycerol-3-phosphate 3-phosphatidyltransferase synthesizes phosphatidylglycerophosphate (PGP). Sixth, phosphatidylglycerophosphatase and protein-tyrosine phosphatase dephosphorylates PGP to form phosphatidylglycerol (PG). Last, cardiolipin synthase catalyzes the synthesis of cardiolipin by transferring a phosphatidyl group from a second CDP-diacylglycerol to PG. It requires a divalent metal cation cofactor.